Alginate biosynthesis in an organism or community that the file does not name
Subsystem of SRR9274659.asm1 (Gibbons-Lab/2021_microbiome_course_data), a genome-scale metabolic model of an organism or community that the file does not name. It holds 4 reactions and 2 genes.
The model file names no subsystems; reactions are grouped by the subsystem or pathway that their identifiers have in BiGG, VMH, KEGG or MetaCyc, so a group may be only a fragment of its pathway.

1. GDP mannose 6 dehydrogenase (GDPMANNDH)
   GDP-D-mannose + H2O + 2 NAD+ → GDP D mannuronate + 3 H+ + 2 NADH  (cytosol)
   Genes: k141_24_98

2. Prealginate biosynthesis from KT2440 (PALGSKT)
   5 GDP D mannuronate [cytosol] + H2O [cytosol] → 5 GDP [cytosol] + 5 H+ [periplasm] + Prealginate KT2440 beta 1 4 linked copolymers of beta D mannuronic acid 5 units [periplasm]

3. O Acetylation of Alginate  5 units   acetyl coa dependent (ALGAC5)
   5 Acetyl-CoA [cytosol] + Prealginate KT2440 beta 1 4 linked copolymers of beta D mannuronic acid 5 units [periplasm] → Alginate 5 units of D mannuronate completelly acetylated [periplasm] + 5 CoA [cytosol]
   Genes: k141_46_75

4. Alginate secretion  AlgE dependent (ALGSex6)
   Alginate 5 units of D mannuronate completelly acetylated [periplasm] → Alginate 5 units of D mannuronate completelly acetylated [extracellular space]

Genes: k141_46_75, k141_24_98